K. phaffi model iMT1026 Near - zero (bcoltman/Kphaffii_NearZero): Thiamine Metabolism
Organism: Komagataella phaffii GS115
18 reactions and 8 genes.

- H+ + 5-amino-1-(5-phospho-D-ribosyl)imidazole -> Phosphate + 4-Amino-5-hydroxymethyl-2-methylpyrimidine + Glycolaldehyde in the cytosol. 4-amino-5-hydroxymethyl-2-methylpyrimidine synthetase, no gene assigned.
- ATP + 4-Amino-5-hydroxymethyl-2-methylpyrimidine -> H+ + ADP + 4-Amino-2-methyl-5-phosphomethylpyrimidine in the cytosol. hydroxymethylpyrimidine kinase (ATP) (EC 2.7.1.49), encoded by PAS_chr3_0842 or PAS_chr1-4_0141.
- ATP + 4-Amino-2-methyl-5-phosphomethylpyrimidine -> ADP + 2-Methyl-4-amino-5-hydroxymethylpyrimidine diphosphate in the cytosol. phosphomethylpyrimidine kinase (EC 2.7.4.7), encoded by PAS_chr1-4_0141 or PAS_chr3_0842.
- H+ + 4-Methyl-5-(2-phosphoethyl)-thiazole + 2-Methyl-4-amino-5-hydroxymethylpyrimidine diphosphate -> Diphosphate + Thiamin monophosphate in the cytosol. thiamine-phosphate diphosphorylase (EC 2.5.1.3), encoded by PAS_chr4_0065 or PAS_chr3_0843.
- ATP + Thiamin monophosphate <-> ADP + Thiamine diphosphate in the cytosol. thiamine-phosphate kinase (EC 2.7.4.16), no gene assigned.
- ATP + Thiamine diphosphate -> ADP + Thiamin triphosphate in the cytosol. thiamine-diphosphate kinase (EC 2.7.4.15), encoded by PAS_chr3_0052.
- H2O + Thiamin monophosphate -> Phosphate + Thiamine in the cytosol. thiamin phosphatase (EC 3.1.3.-), no gene assigned.
- H2O + Thiamine -> H+ + 4-Methyl-5-(2-hydroxyethyl)-thiazole + 4-Amino-5-hydroxymethyl-2-methylpyrimidine in the cytosol. thiaminase (EC 3.5.99.2), no gene assigned.
- ATP + 4-Methyl-5-(2-hydroxyethyl)-thiazole -> H+ + ADP + 4-Methyl-5-(2-phosphoethyl)-thiazole in the cytosol. hydroxyethylthiazole kinase (EC 2.7.1.50), encoded by PAS_chr3_0648 or PAS_chr3_0843.
- ATP + Thiamine -> H+ + AMP + Thiamine diphosphate in the cytosol. thiamine diphosphokinase (EC 2.7.6.2), encoded by PAS_chr3_0052.
- Pyridoxal 5'-phosphate + L-Histidine -> 4-Amino-2-methyl-5-phosphomethylpyrimidine in the cytosol. Pyrimidine moiety synthesis, no gene assigned.
- H2O + Oxygen + D-Alanine -> Ammonium + Pyruvate + H2O2 in the cytosol. D-alanine oxidase (EC 1.4.3.19), no gene assigned.
- H2O + Oxygen + D-Phenylalanine <-> Ammonium + H2O2 + Phenylpyruvate in the cytosol. D-phenylalanine oxidase (EC 1.4.3.19), no gene assigned.
- 2 H2O + Thiamine diphosphate -> 2 Phosphate + H+ + Thiamine in the extracellular space. thiamin diphosphatase, extracellular (EC 3.1.3.2), encoded by PAS_chr2-1_0103.
- H2O + Thiamin monophosphate -> Phosphate + Thiamine in the extracellular space. thiamin phosphatase, extracellular (EC 3.1.3.2), encoded by PAS_chr2-1_0103.
- H+ + Glycine + L-Cysteine + O-Acetyl-L-homoserine + D-Xylulose 5-phosphate -> 3 H2O + CO2 + Ammonium + Pyruvate + Acetate + 4-Aminobutanoate + 4-Methyl-5-(2-phosphoethyl)-thiazole in the cytosol. thiazole phosphate synthesis (xylulose 5-phosphate), yeast-specific, encoded by PAS_chr3_0648.
- H+ + alpha-D-Ribose 5-phosphate + Glycine + L-Cysteine + O-Acetyl-L-homoserine -> 3 H2O + CO2 + Ammonium + Pyruvate + Acetate + 4-Aminobutanoate + 4-Methyl-5-(2-phosphoethyl)-thiazole in the cytosol. thiazole phosphate synthesis (ribose 5-phosphate), yeast-specifc, encoded by PAS_chr3_0648.
- L-Cysteine + [Enzyme]-cysteine -> L-Alanine + [Enzyme]-S-sulfanylcysteine in the mitochondria. cysteine synthase (EC 2.8.1.7), encoded by PAS_chr3_0037.

Genes: PAS_chr3_0842, PAS_chr1-4_0141, PAS_chr2-1_0103, PAS_chr3_0052, PAS_chr3_0648, PAS_chr3_0037, PAS_chr3_0843, PAS_chr4_0065